sma_target_model_sco_complete (kaist-sbml/gem), a genome-scale metabolic model of an organism or community that the file does not name: subsystems with one or two reactions

1. glyoxalate carboligase, EC 4.1.1.47
   2 Glyoxylate + H+ → CO2 + 2-Hydroxy-3-oxopropanoate  (cytoplasm)
   Genes: SAP1_RS09630 or SAP1_RS10960 or SAP1_RS10705 or SAP1_RS14280
2. glycerate kinase, EC 2.7.1.31
   (R)-Glycerate + ATP → H+ + 3-Phospho-D-glycerate + ADP  (cytoplasm)
   Genes: SAP1_RS10140
Subsystem: Glyoxylate Metabolism

1. 4-Hydroxyphenylpyruvate:oxygen oxidoreductase (hydroxylating,decarboxylating)
   Homogentisate + CO2 ⇌ 3-(4-Hydroxyphenyl)pyruvate + O2  (cytoplasm)
   Genes: SAP1_RS09405
Subsystem: Ubiquinone and other terpenoid-quinone biosynthesis

1. ATP:N-ribosylnicotinamide 5'-phosphotransferase
   NMN + H+ + ADP ⇌ beta-nicotinamide D-riboside + ATP  (cytoplasm)
   Genes: SAP1_RS28725 or SAP1_RS14610 or SAP1_RS36265 or SAP1_RS20960 or SAP1_RS09850 or SAP1_RS10340 or SAP1_RS25750 or SAP1_RS27395 or SAP1_RS10775 or SAP1_RS26900 or SAP1_RS03805 or SAP1_RS34605 or SAP1_RS10420 or SAP1_RS09230 or SAP1_RS38905 or SAP1_RS20760 or SAP1_RS06260 or SAP1_RS36545 or SAP1_RS24580 or SAP1_RS08740 or SAP1_RS16955 or SAP1_RS06860 or SAP1_RS01550 or SAP1_RS22915 or SAP1_RS00775 or SAP1_RS11455 or SAP1_RS21140 or SAP1_RS22810 or SAP1_RS00735 or SAP1_RS17840 or SAP1_RS29755 or SAP1_RS13095 or SAP1_RS09845 or SAP1_RS16335 or SAP1_RS25930 or SAP1_RS26885 or SAP1_RS23175 or SAP1_RS17900 or SAP1_RS05765 or SAP1_RS17225 or SAP1_RS32265 or SAP1_RS19630 or SAP1_RS29110 or SAP1_RS20455 or SAP1_RS36760 or SAP1_RS10440 or SAP1_RS35360 or SAP1_RS17780
Subsystem: Nicotinate and nicotinamide metabolism

1. N6-dimethylallyladenine:(acceptor) oxidoreductase
   Adenine + Prenal + Reduced ⇌ N6-(delta2-Isopentenyl)-adenine + H2O + A  (cytoplasm)
   Genes: SAP1_RS12615
2. delta2-isopentenyl-diphosphate:tRNA isopentenyltransferase
   tRNA + Diphosphate ⇌ tRNA + Dimethylallyl diphosphate  (cytoplasm)
   Genes: SAP1_RS12945
Subsystem: Zeatin biosynthesis

1. alkanesulfonate, reduced-FMN:oxygen oxidoreductase
   2 H+ + H2O + Aldehyde + FMN + Sulfite ⇌ Alkanesulfonate + Reduced FMN + O2  (cytoplasm)
   Genes: SAP1_RS06535 or SAP1_RS08310
Subsystem: Sulfur metabolism

1. 4-(ethylamino)-2-hydroxy-6-(isopropylamino)-1,3,5-triazine ethylaminohydrolase
   2-Chloro-4-hydroxy-6-amino-1,3,5-triazine + H2O ⇌ Chloride + H+ + Ammelide  (cytoplasm)
   Genes: SAP1_RS10650
2. 4-(Ethylamino)-2-hydroxy-6-(isopropylamino)-1,3,5-triazine ethylaminohydrolase
   4-ethylamino-6-isopropylamino-1,3,5-triazin-2-ol + H+ + H2O ⇌ N-Isopropylammelide + Ethylamine  (cytoplasm)
   Genes: SAP1_RS10650
Subsystem: Atrazine degradation

1. primary-amine oxidase
   H2O + O2 + propane-1,3-diamine ⇌ 3-ammoniopropanal + Hydrogen peroxide + Ammonium  (cytoplasm)
   Genes: SAP1_RS11320
2. 3-Hydroxypropionyl-CoA hydro-lyase
   H2O + acryloyl-CoA(4-) ⇌ 3-hydroxypropanoyl-CoA(4-)  (cytoplasm)
   Genes: SAP1_RS07250 or SAP1_RS12150 or SAP1_RS37175 or SAP1_RS06730 or SAP1_RS32015 or SAP1_RS04095
Subsystem: beta-Alanine metabolism

1. 1-Phosphatidyl-D-myo-inositol inositolphosphohydrolase
   H2O + 1-phosphatidyl-myo-inositol ⇌ 1,2-diacyl-sn-glycerol + 1D-myo-Inositol 1-phosphate  (cytoplasm)
   Genes: SAP1_RS09095 or SAP1_RS30845
2. 1D-myo-inositol 4-phosphate phosphohydrolase
   H2O + 1D-myo-inositol 4-phosphate(2-) ⇌ Phosphate + myo-Inositol  (cytoplasm)
   Genes: SAP1_RS02365 or SAP1_RS10245
Subsystem: Inositol phosphate metabolism

1. R05961
   D-Galactose + beta-D-Galactosyl-(1->4)-beta-D-glucosyl-(1<->1)-ceramide ⇌ alpha-D-Galactosyl-(1->4)-beta-D-galactosyl-(1->4)-beta-D-glucosyl-(1<->1)-ceramide + H2O  (cytoplasm)
   Genes: SAP1_RS07870 or SAP1_RS08725 or SAP1_RS05935 or SAP1_RS37435
Subsystem: Glycosphingolipid biosynthesis - globo series

1. phosphatidylcholine 2-acylhydrolase
   H2O + phosphatidylcholine ⇌ 1-Acyl-sn-glycero-3-phosphocholine + arachidonate  (cytoplasm)
   Genes: SAP1_RS29895 or SAP1_RS05900 or SAP1_RS17315 or SAP1_RS36460 or SAP1_RS11110 or SAP1_RS35725 or SAP1_RS20135 or SAP1_RS10390 or SAP1_RS37660 or SAP1_RS32870 or SAP1_RS10980 or SAP1_RS08710 or SAP1_RS18205 or SAP1_RS33890 or SAP1_RS26820
Subsystem: Arachidonic acid metabolism

1. rxn07824
   2,4-Diamino-6-nitrotoluene ⇌ 2,4-Diamino-6-hydroxylaminotoluene  (cytoplasm)
   Genes: SAP1_RS37935
2. acetyl-CoA:2,4-diamino-6-nitrotoluene N-acetyltransferase
   2,4-Diamino-6-nitrotoluene + Acetyl-CoA ⇌ 4-Acetamido-2-amino-6-nitrotoluene + CoA  (cytoplasm)
   Genes: SAP1_RS28760
Subsystem: Nitrotoluene degradation

1. 4-Guanidinobutanamide amidohydrolase
   H2O + 4-guanidiniumylbutanamide(1+) ⇌ 4-guanidinobutanoic acid zwitterion + Ammonium  (cytoplasm)
   Genes: SAP1_RS37820 or SAP1_RS34500
Subsystem: Arginine and proline metabolism

1. rxn07724
   (2E,6Z,9Z,12Z,15Z,18Z,21Z)-Tetracosahepta-2,6,9,12,15,18,21-enoyl-CoA + FADH2 ⇌ FAD + (6Z,9Z,12Z,15Z,18Z,21Z)-tetracosahexaenoyl-CoA  (cytoplasm)
   Genes: SAP1_RS19200
2. rxn07740
   (2E,6Z,9Z,12Z,15Z,18Z)-Tetracosahexa-2,6,9,12,15,18-enoyl-CoA + FADH2 ⇌ (6Z,9Z,12Z,15Z,18Z)-Tetracosapentaenoyl-CoA + FAD  (cytoplasm)
   Genes: SAP1_RS19200
Subsystem: Biosynthesis of unsaturated fatty acids

1. cholesterol:NAD+ 3-oxidoreductase;
   NADH + Cholest-4-en-3-one + H+ ⇌ cholesterol + NAD+  (cytoplasm)
   Genes: SAP1_RS07015 or SAP1_RS18250 or SAP1_RS36405 or SAP1_RS06325 or SAP1_RS17460
2. 5-androstene-3,17-dione delta5-delta4-isomerase
   androstenedione ⇌ 5-Androstene-3,17-dione  (cytoplasm)
   Genes: SAP1_RS07015 or SAP1_RS18250 or SAP1_RS36405 or SAP1_RS06325 or SAP1_RS17460
Subsystem: Steroid degradation

1. L-histidine ammonia-lyase (urocanate-forming)
   Urocanate + Ammonium ⇌ L-Histidine  (cytoplasm)
   Genes: SAP1_RS18170
Subsystem: Histidine metabolism

1. acetyl-CoA: isoniazid N-acetyltransferase
   N-Acetylisoniazid + CoA ⇌ Acetyl-CoA + Isoniazid  (cytoplasm)
   Genes: SAP1_RS28760
2. acetyl-CoA:acetylhydrazine N-acetyltransferase
   N,N'-Diacetylhydrazine + CoA ⇌ Acetylhydrazine + Acetyl-CoA  (cytoplasm)
   Genes: SAP1_RS28760
Subsystem: Drug metabolism - other enzymes

1. Acetoacetate carboxy-lyase (acetone-forming)
   Acetoacetate + H+ ⇌ CO2 + Acetone  (cytoplasm)
   Genes: SAP1_RS07245
Subsystem: Synthesis and degradation of ketone bodies

1. AMID5
   H2O + acrylamide ⇌ Ammonium + acrylate  (cytoplasm)
   Genes: SAP1_RS37820 or SAP1_RS34500
Subsystem: Styrene degradation

1. phosphatidylcholine 2-acylhydrolase
   phosphatidylcholine + H2O ⇌ linoleate + 1-Acyl-sn-glycero-3-phosphocholine  (cytoplasm)
   Genes: SAP1_RS29895 or SAP1_RS05900 or SAP1_RS17315 or SAP1_RS36460 or SAP1_RS11110 or SAP1_RS35725 or SAP1_RS20135 or SAP1_RS10390 or SAP1_RS37660 or SAP1_RS32870 or SAP1_RS10980 or SAP1_RS08710 or SAP1_RS18205 or SAP1_RS33890 or SAP1_RS26820
Subsystem: Linoleic acid metabolism

1. 3-hydroxy-5-methylhex-4-enoyl-CoA hydro-lyase
   (2E)-5-Methylhexa-2,4-dienoyl-CoA + H2O ⇌ 3-Hydroxy-5-methylhex-4-enoyl-CoA  (cytoplasm)
   Genes: SAP1_RS07250 or SAP1_RS12150 or SAP1_RS37175 or SAP1_RS06730 or SAP1_RS32015 or SAP1_RS04095
Subsystem: Geraniol degradation

1. Acetyl phosphate phosphohydrolase
   H2O + Acetyl phosphate ⇌ Phosphate + H+ + Acetate  (cytoplasm)
   Genes: SAP1_RS37980
Subsystem: Pyruvate metabolism

1. 4-hydroxybenzoate,NADPH:oxygen oxidoreductase (3-hydroxylating)
   H2O + NADP+ + 3,4-Dihydroxybenzoate ⇌ 4-hydroxybenzoate + O2 + NADPH + H+  (cytoplasm)
   Genes: SAP1_RS18235
2. (S)-5-oxo-2,5-dihydrofuran-2-acetate delta3-delat2-isomerase
   5-Oxo-4,5-dihydrofuran-2-acetate ⇌ (S)-5-Oxo-2,5-dihydrofuran-2-acetate  (cytoplasm)
   Genes: SAP1_RS08120
Subsystem: Benzoate degradation

1. Hydroquinone:oxygen oxidoreductase
   2 Quinone + 2 H2O ⇌ O2 + 2 hydroquinone  (cytoplasm)
   Genes: SAP1_RS06205
Subsystem: Riboflavin metabolism

1. 1D-myo-inositol 3-phosphate phosphohydrolase
   H2O + 1D-myo-inositol 3-phosphate(2-) ⇌ myo-Inositol + Phosphate  (cytoplasm)
   Genes: SAP1_RS02365 or SAP1_RS10245
2. dTDP-4-dehydro-6-deoxy-alpha-D-glucose 3,5-epimerase;
   dTDP-4-oxo-6-deoxy-D-glucose ⇌ dTDP-4-dehydro-6-deoxy-beta-L-mannose  (cytoplasm)
   Genes: SAP1_RS05265
Subsystem: Streptomycin biosynthesis

1. Acyl-[acyl-carrier-protein],hydrogen-donor:oxygen oxidoreductase
   Octadecanoyl-ACP (n-C18:0ACP) + O2 + Reduced ⇌ cis-octadec-11-enoyl-[acyl-carrier protein] (n-C18:1) + A + 2 H2O  (cytoplasm)
   Genes: SAP1_RS08975
2. rxn12017
   2 H2O + A + Hexadecenoyl-[acyl-carrier ⇌ Reduced + Hexadecanoyl-[acp] + O2  (cytoplasm)
   Genes: SAP1_RS08975
Subsystem: Fatty acid biosynthesis

1. propanoyl-CoA:(2S)-methylmalonyl-CoA malonyltransferase (cyclizing);
   12 H+ + Propanoyl-CoA + 6 (S)-Methylmalonyl-CoA + 6 NADPH ⇌ 6-Deoxyerythronolide + H2O + 6 NADP+ + 6 CO2 + 7 CoA  (cytoplasm)
   Genes: SAP1_RS02615 or SAP1_RS15090 or SAP1_RS15095 or SAP1_RS08255 or SAP1_RS12410 or SAP1_RS15075 or SAP1_RS02600 or SAP1_RS15105 or SAP1_RS15100 or SAP1_RS05215 or SAP1_RS05210 or SAP1_RS15110 or SAP1_RS02610 or SAP1_RS02595 or SAP1_RS05230 or SAP1_RS05235
Subsystem: Biosynthesis of 12-, 14- and 16-membered macrolides

1. rxn07486
   L-ascorbate 6-phosphate + Protein ⇌ Protein + Monodehydroascorbate  (cytoplasm)
   Genes: SAP1_RS20335
Subsystem: Ascorbate and aldarate metabolism

1. D-Galactosyl-N-acetyl-D-galactosaminyl-(N-acetylneuraminyl)-D-
   D-Galactosyl-N-acetyl-D-galactosaminyl-(N-acetylneuraminyl)-D-galactosyl-D-glucosylceramide + H2O ⇌ D-Galactose + N-Acetyl-D-galactosaminyl-(N-acetylneuraminyl)-D-galactosyl-D-glucosylceramide  (cytoplasm)
   Genes: SAP1_RS05390
Subsystem: Glycosphingolipid biosynthesis - ganglio series

1. (3S)-3-hydroxyacyl-CoA hydro-lyase
   H2O + trans-2,3-Dehydroacyl-CoA ⇌ (S)-3-hydroxyacyl-CoA(4-)  (cytoplasm)
   Genes: SAP1_RS07250 or SAP1_RS12150 or SAP1_RS37175 or SAP1_RS06730 or SAP1_RS32015 or SAP1_RS04095
Subsystem: Fatty acid elongation

1. Penicillin hydrolase
   H2O + Penicillin ⇌ Penicilloic  (cytoplasm)
   Genes: SAP1_RS37190 or SAP1_RS34680 or SAP1_RS34085 or SAP1_RS23070 or SAP1_RS05715
Subsystem: Penicillin and cephalosporin biosynthesis

1. Formate:ferricytochrome-b1 oxidoreductase
   CO2 + H+ + Ferrocytochrome ⇌ Formate + Ferricytochrome  (cytoplasm)
   Genes: SAP1_RS10265
Subsystem: Glyoxylate and dicarboxylate metabolism

1. GTP:2-phospho-L-lactate guanylyltransferase
   (2S)-2-phospholactate + H+ + GTP ⇌ Diphosphate + L-lactyl-2-diphospho-5'-guanosine  (cytoplasm)
   Genes: SAP1_RS23700 or SAP1_RS14000
Subsystem: Methane metabolism

1. rxn07730
   1,7-Dimethylxanthine ⇌ 5-Acetylamino-6-formylamino-3-methyluracil  (cytoplasm)
   Genes: SAP1_RS28760
Subsystem: Caffeine metabolism

1. 3-hydroxy-2,6-dimethyl-5-methylene-heptanoyl-CoA hydro-lyase
   cis-2-Methyl-5-isopropylhexa-2,5-dienoyl-CoA + H2O ⇌ 3-Hydroxy-2,6-dimethyl-5-methylene-heptanoyl-CoA  (cytoplasm)
   Genes: SAP1_RS07250 or SAP1_RS12150 or SAP1_RS37175 or SAP1_RS06730 or SAP1_RS32015 or SAP1_RS04095
2. trans-2-Methyl-5-isopropylhexa-2,5-dienoyl-CoA hydro-lyase
   trans-2-Methyl-5-isopropylhexa-2,5-dienoyl-CoA + H2O ⇌ 3-Hydroxy-2,6-dimethyl-5-methylene-heptanoyl-CoA  (cytoplasm)
   Genes: SAP1_RS07250 or SAP1_RS12150 or SAP1_RS37175 or SAP1_RS06730 or SAP1_RS32015 or SAP1_RS04095
Subsystem: Limonene and pinene degradation

1. S-Aminomethyldihydrolipoylprotein:(6S)-tetrahydrofolate aminomethyltransferase (ammonia-forming)
   5,10-Methenyltetrahydrofolate + H2O ⇌ H+ + 5-Formyltetrahydrofolate  (cytoplasm)
   Genes: SAP1_RS20840 or SAP1_RS35800
Subsystem: One carbon pool by folate

1. R07620
   Dolichyl phosphate D-mannose + omega-Agatoxin ⇌ (Man)1(Ser/Thr)1 + Dolichyl  (cytoplasm)
   Genes: SAP1_RS18620
Subsystem: Other types of O-glycan biosynthesis

1. Monophenol,L-dopa:oxygen oxidoreductase
   H2O + dopamine + NAD+ ⇌ H+ + NADH + tyramine + O2  (cytoplasm)
   Genes: SAP1_RS06205
Subsystem: Isoquinoline alkaloid biosynthesis

1. 4-glutathionyl cyclophosphamide hydrolase
   Aldophosphamide + Reduced glutathione ⇌ 4-Glutathionyl + H2O  (cytoplasm)
   Genes: SAP1_RS38420 or SAP1_RS18920 or SAP1_RS35070 or SAP1_RS32965 or SAP1_RS27995 or SAP1_RS05850 or SAP1_RS31900 or SAP1_RS31705
Subsystem: Drug metabolism - cytochrome P450